One subsystem of 411473.3 (emmamglass/ProbioticsAndWomensHealth), a genome-scale metabolic model of Ruminococcus callidus ATCC 27760: 6 reactions and 9 genes.
The model file names no subsystems; reactions are grouped by the subsystem or pathway that their identifiers have in BiGG, VMH, KEGG or MetaCyc, so a group may be only a fragment of its pathway.
The model names genes by KEGG entries, such as ert:EUR_14320. These are probably homologs, not this organism's own genes.

1. Undecaprenyl-diphosphate phosphohydrolase, EC 3.6.1.27
   Bactoprenyl diphosphate + H2O → Undecaprenylphosphate + Phosphate + 2 H+  (cytosol)
   Genes: ert:EUR_14320 or lsz:JCM16776_1947

2. Udpmurac(Oyl-L-Ala-D-Gamma-Glu-L-Lys-D-Ala-D-Ala):Undecaprenyl-Phosphate Phospho-N-Acetylmuramoyl-Pentapeptide-Transferase, EC 2.7.8.13
   UDPMurAc(oyl-L-Ala-D-gamma-Glu-L-Lys-D-Ala-D-Ala) + Undecaprenylphosphate ⇌ MurAc(oyl-L-Ala-D-gamma-Glu-L-Lys-D-Ala-D-Ala)-diphospho- undecaprenol + UMP  (cytosol)
   Genes: rch:RUM_15040

3. Udp-N-Acetylmuramoyl-L-Alanyl-Gamma-D-Glutamyl-Meso-2,6-Diaminopimeloyl-D-Alanyl-D-Alanine:Undecaprenyl-Phosphate Phospho-N-Acetylmuramoyl-Pentapeptide-Transferase, EC 2.7.8.13
   Undecaprenylphosphate + UDP-N-acetylmuramoyl-L-alanyl-D-glutamyl-6-carboxy-L-lysyl-D-alanyl- D-alanine ⇌ Undecaprenyl-diphospho-N-acetylmuramoyl-L-alanyl-D-glutamyl-meso-2-6-diaminopimeloyl-D-alanyl-D-alanine + UMP  (cytosol)
   Genes: rch:RUM_15040

4. Udp-N-Acetyl-D-Glucosamine:Undecaprenyl-Diphospho-N-Acetylmuramoyl-L-Alanyl-Gamma-D-Glutamyl-Meso-2,6-Diaminopimeloyl-D-Alanyl-D-Alanine 4-Beta-N-Acetylglucosaminlytransferase, EC 2.4.1.227
   Undecaprenyl-diphospho-N-acetylmuramoyl-L-alanyl-D-glutamyl-meso-2-6-diaminopimeloyl-D-alanyl-D-alanine + UDP-N-acetylglucosamine ⇌ Undecaprenyl-diphospho-N-acetylmuramoyl--N-acetylglucosamine-L-ala-D-glu-meso-2-6-diaminopimeloyl-D-ala-D-ala + UDP  (cytosol)
   Genes: lxy:O159_16300 or rch:RUM_15060

5. Udp-N-Acetyl-D-Glucosamine:N-Acetyl-Alpha-D-Muramyl(Oyl-L-Ala-Gamma-D-Glu-L-Lys-D-Ala-D-Ala)-Diphosphoundecaprenol 4-Beta-N-Acetylglucosaminlytransferase, EC 2.4.1.227
   UDP-N-acetylglucosamine + MurAc(oyl-L-Ala-D-gamma-Glu-L-Lys-D-Ala-D-Ala)-diphospho- undecaprenol ⇌ Undecaprenyl-diphospho-N-acetylmuramoyl-(N-acetylglucosamine)-L-alanyl-gamma-D-glutamyl-L-lysyl-D-alanyl-D-alanine + UDP  (cytosol)
   Genes: lxy:O159_16300 or rch:RUM_15060

6. Udp-N-Acetylmuramoyl-L-Alanyl-D-Glutamyl-L-Lysine:Alanyl-D-Alanine Ligase (Adp-Forming), EC 6.3.2.10
   UDP-N-acetylmuramoyl-L-alanyl-D-glutamyl-L-lysine + ATP + Ala-Ala ⇌ UDP-N-acetylmuramoyl-L-alanyl-D-glutamyl-L-lysyl-D-alanyl-D-alanine + ADP + Phosphate + H+  (cytosol)
   Genes: halk:CUU95_12670 or rch:RUM_15030 or kim:G3T16_04170 or hmo:HM1_1592

Subsystem: Peptidoglycan biosynthesis